KBase model GCF_000018105.1: Exchange and demand reactions
Organism: Acaryochloris marina MBIC11017
72 reactions.

Boundary reactions, extracellular space, leaves the system: CO2; Gly-Gln; Vitamin B12r; L-Arginine; Gly-Tyr; Gly-Phe; Ornithine; Amylotriose; ala-L-asp-L; BET; Gly-Cys; ala-L-glu-L; Gly-Leu; L-Aspartate; Nitrate; D-Methionine; L-Isoleucine; Hg2+; gly-glu-L; met-L-ala-L; L-Lactate; Maltose; gly-asn-L; Nitrite; L-methionine R-oxide; Ala-His; Uracil; Gly-Met; L-Leucine; Cys-Gly; Spermidine; Maltohexaose; ala-L-Thr-L; BIOT; Fe(III)dicitrate; Ala-Gln; Cd2+; L-Valine; Cbl; L-alanylglycine; Ala-Leu; gly-pro-L; L-Methionine S-oxide; L-Glutamate; gly-asp-L; PPi; Putrescine; Pb; Citrate; L-Methionine; L-Proline; Vitamin B12.

Boundary reactions, extracellular space, both ways: Fe2+; Co2+; Zn2+; Mg; Cl-; Mn2+; fe3; D-Glucose; NH3; Na+; Phosphate; Ca2+; K+; O2; H+; H2O; Cu2+; Sulfate.

Boundary reactions, cytosol, leaves the system: glycogen(n-1); Biomass.